Cardiolipin Biosynthesis CL(20:3(11Z,14Z,17Z)/20:2(11Z,14Z)/22:6(4Z,7Z,10Z,13Z,16Z,19Z)/16:0) (SMP0246965)

Organism: Homo sapiens
Category: Metabolite Pathway / Metabolic

Reactions among these elements
1. Dihydroxyacetone phosphate + NADH => Glycerol 3-phosphate + NAD; enzyme: Glycerol-3-phosphate dehydrogenase [NAD(+)], cytoplasmic (GPD1)

Proteins
Glycerol-3-phosphate dehydrogenase [NAD(+)], cytoplasmic (GPD1, P21695); 1-Acyl-sn-glycerol-3-phosphate acyltransferase epsilon (AGPAT5, Q9NUQ2); Phosphatidate cytidylyltransferase 2 (CDS2, O95674); CDP-diacylglycerol--glycerol-3-phosphate 3-phosphatidyltransferase, mitochondrial (PGS1, Q32NB8); Phosphatidylglycerophosphatase and protein-tyrosine phosphatase 1 (PTPMT1, Q8WUK0); Cardiolipin synthase (CRLS1, Q9UJA2); Glycerol-3-phosphate acyltransferase

Genes in the diagram
GPAM

Metabolites
CDP-DG(22:6(4Z,7Z,10Z,13Z,16Z,19Z)/16:0); Coenzyme A; Cytidine monophosphate; Cytidine triphosphate; Dihydroxyacetone phosphate; Eicosadienoyl-CoA; Eicosatrienoyl-CoA; Glycerol 3-phosphate; Hydrogen Ion; NAD; NADH; PG(16:0/16:0); Phosphate; Pyrophosphate; Water

Summary
Cardiolipin (CL) is an important component of the inner mitochondrial membrane where it constitutes about 20% of the total lipid composition. It is essential for the optimal function of numerous enzymes that are involved in mitochondrial energy metabolism (Wikipedia). Cardiolipin biosynthesis occurs mainly in the mitochondria, but there also exists an alternative synthesis route for CDP-diacylglycerol that takes place in the endoplasmic reticulum. This second route may supplement this pathway. All membrane-localized enzymes are coloured dark green in the image. First, dihydroxyacetone phosphate (or glycerone phosphate) from glycolysis is used by the cytosolic enzyme glycerol-3-phosphate dehydrogenase [NAD(+)] to synthesize sn-glycerol 3-phosphate. Second, the mitochondrial outer membrane enzyme glycerol-3-phosphate acyltransferase esterifies an acyl-group to the sn-1 position of sn-glycerol 3-phosphate to form 1-acyl-sn-glycerol 3-phosphate (lysophosphatidic acid or LPA). Third, the enzyme 1-acyl-sn-glycerol-3-phosphate acyltransferase converts LPA into phosphatidic acid (PA or 1,2-diacyl-sn-glycerol 3-phosphate) by esterifying an acyl-group to the sn-2 position of the glycerol backbone. PA is then transferred to the inner mitochondrial membrane to continue cardiolipin synthesis. Fourth, magnesium-dependent phosphatidate cytidylyltransferase catalyzes the conversion of PA into CDP-diacylglycerol. Fifth, CDP-diacylglycerol--glycerol-3-phosphate 3-phosphatidyltransferase synthesizes phosphatidylglycerophosphate (PGP). Sixth, phosphatidylglycerophosphatase and protein-tyrosine phosphatase dephosphorylates PGP to form phosphatidylglycerol (PG). Last, cardiolipin synthase catalyzes the synthesis of cardiolipin by transferring a phosphatidyl group from a second CDP-diacylglycerol to PG. It requires a divalent metal cation cofactor.

References
PMID 16678169, PMID 21173190, PMID 22409430, PMID 18238778, PMID 16460752, PMID 24549054, PMID 7772607, PMID 14702039, PMID 17974005